model_red (coltonlloyd/OptAux): genome-scale metabolic model of Escherichia coli str. K-12 substr. MG1655
File model_red.json in the GitHub repository coltonlloyd/OptAux.

The model has 2357 reactions, 1805 metabolites and 1252 genes. Metabolites by compartment: cytosol 1039, periplasm 442, extracellular space 324.

Subsystems (reactions, genes):
- Transport, Inner Membrane: 312, 236
- Exchange and demand reactions: 297, 0
- Transport, Outer Membrane Porin: 254, 7
- Glycerophospholipid Metabolism: 226, 23
- Cofactor and Prosthetic Group Biosynthesis: 193, 164
- Alternate Carbon Metabolism: 176, 169
- Nucleotide Salvage Pathway: 135, 76
- Cell Envelope Biosynthesis: 129, 49
- Inorganic Ion Transport and Metabolism: 98, 71
- Lipopolysaccharide Biosynthesis / Recycling: 61, 50
- Transport, Outer Membrane: 44, 20
- Membrane Lipid Metabolism: 41, 15
- Oxidative Phosphorylation: 39, 88
- Murein Recycling: 38, 29
- Arginine and Proline Metabolism: 36, 39
- Purine and Pyrimidine Biosynthesis: 25, 22
- Tyrosine, Tryptophan, and Phenylalanine Metabolism: 22, 23
- Glycolysis/Gluconeogenesis: 22, 33
- Threonine and Lysine Metabolism: 18, 19
- Valine, Leucine, and Isoleucine Metabolism: 16, 15
- Methionine Metabolism: 15, 15
- Murein Biosynthesis: 15, 10
- Citric Acid Cycle: 14, 22
- Nitrogen Metabolism: 13, 16
- Glycine and Serine Metabolism: 12, 14
- Pentose Phosphate Pathway: 12, 15
- Cysteine Metabolism: 11, 23
- Unassigned: 10, 17
- Histidine Metabolism: 10, 9
- Methylglyoxal Metabolism: 9, 8
- Pyruvate Metabolism: 9, 22
- Alanine and Aspartate Metabolism: 9, 12
- Folate Metabolism: 9, 10
- Anaplerotic Reactions: 8, 10
- Intracellular demand: 6, 0
- Glutamate Metabolism: 6, 11
- Glyoxylate Metabolism: 4, 4
- Biomass and maintenance functions: 2, 0
- Extracellular exchange: 1, 0

Biomass reaction E. coli biomass objective function (iJO1366) - WT - with 53.95 GAM estimate: 0.000223 Pyridoxal 5'-phosphate [cytosol] + 2.4e-05 Co2+ [cytosol] + 0.007428 Fe3+ [cytosol] + 7e-06 Molybdopterin cytosine dinucleotide [cytosol] + 0.000324 Zinc [cytosol] + 0.000223 Riboflavin [cytosol] + 0.006744 Spermidine [cytosol] + 0.024805 DATP [cytosol] + 0.209684 L-Serine [cytosol] + 0.246506 L-Threonine [cytosol] + 0.000605 Two disacharide linked murein units, tripeptide crosslinked tetrapeptide (A2pm->D-ala) (middle of chain) [periplasm] + 0.000223 Enterochelin [cytosol] + 0.499149 L-Alanine [cytosol] + 0.000223 2-Demethylmenaquinol 8 [cytosol] + 0.149336 L-Methionine [cytosol] + 0.004952 Chloride [cytosol] + 0.255712 L-Glutamine [cytosol] + 0.000674 Cu2+ [cytosol] + 0.000112 Nicotinamide adenine dinucleotide phosphate [cytosol] + 0.092056 L-Histidine [cytosol] + 0.000673 Three disacharide linked murein units (tetrapeptide crosslinked tetrapeptide (A2pm->D-ala) & tetrapeptide corsslinked tetrapeptide (A2pm->D-ala)) (middle of chain) [periplasm] + 0.000223 Flavin adenine dinucleotide oxidized [cytosol] + 0.003805 Phosphatidylglycerol (dihexadec-9-enoyl, n-C16:1) [periplasm] + 0.024732 Phosphatidylethanolamine (dihexadec-9enoyl, n-C16:1) [periplasm] + 0.282306 L-Isoleucine [cytosol] + 0.000307 Nickel [cytosol] + 0.004439 Phosphatidylglycerol (dihexadec-9-enoyl, n-C16:1) [cytosol] + 0.009618 Phosphatidylethanolamine (dihexadec-9enoyl, n-C16:1) [cytosol] + 0.000223 Thiamine diphosphate [cytosol] + 0.000223 Reduced glutathione [cytosol] + 0.008253 Magnesium [cytosol] + 0.000223 Menaquinol 8 [cytosol] + 0.411184 L-Valine [cytosol] + 0.000223 Heme O [cytosol] + 54.12 ATP [cytosol] + 0.000658 Mn2+ [cytosol] + 2.5e-05 [2Fe-2S] iron-sulfur cluster [cytosol] + 0.004126 Sulfate [cytosol] + 0.000168 Coenzyme A [cytosol] + 0.000223 5,6,7,8-Tetrahydrofolate [cytosol] + 0.000279 Acetyl-CoA [cytosol] + 4.5e-05 Nicotinamide adenine dinucleotide - reduced [cytosol] + 0.005448 Two disacharide linked murein units, tetrapeptide corsslinked tetrapeptide (A2pm->D-ala) (middle of chain) [periplasm] + 0.000223 5-Methyltetrahydrofolate [cytosol] + 0.000223 S-Adenosyl-L-methionine [cytosol] + 0.012379 Ammonium [cytosol] + 3e-06 Lipoate (protein bound) [cytosol] + 2e-06 Biotin [cytosol] + 0.000223 5,10-Methylenetetrahydrofolate [cytosol] + 0.000223 Ubiquinol-8 [cytosol] + 0.209121 GTP [cytosol] + 0.008151 Core oligosaccharide lipid A [extracellular space] + 0.03327 Putrescine [cytosol] + 0.00118 Cardiolipin (tetraoctadec-11-enoyl, n-C18:1) [periplasm] + 0.088988 L-Cysteine [cytosol] + 0.140101 UTP [cytosol] + 7e-06 Molybdate [cytosol] + 0.004892 Phosphatidylglycerol (dihexadecanoyl, n-C16:0) [periplasm] + 0.255712 L-Glutamate [cytosol] + 0.031798 Phosphatidylethanolamine (dihexadecanoyl, n-C16:0) [periplasm] + 0.000248 [4Fe-4S] iron-sulfur cluster [cytosol] + 0.005707 Phosphatidylglycerol (dihexadecanoyl, n-C16:0) [cytosol] + 0.012366 Phosphatidylethanolamine (dihexadecanoyl, n-C16:0) [cytosol] + 0.024805 DTTP [cytosol] + 0.214798 L-Proline [cytosol] + 0.00229 Cardiolipin (tetrahexadec-9-enoyl, n-C16:1) [periplasm] + 0.001787 Nicotinamide adenine dinucleotide [cytosol] + 0.595297 Glycine [cytosol] + 0.004952 Calcium [cytosol] + 7e-06 Molybdopterin guanine dinucleotide [cytosol] + 0.180021 L-Phenylalanine [cytosol] + 0.133993 L-Tyrosine [cytosol] + 0.005381 Two linked disacharide tetrapeptide murein units (uncrosslinked, middle of chain) [periplasm] + 0.001345 Two linked disacharide tripeptide murein units (uncrosslinked, middle of chain) [periplasm] + 0.000335 Nicotinamide adenine dinucleotide phosphate - reduced [cytosol] + 0.234232 L-Asparagine [cytosol] + 0.18569 Potassium [cytosol] + 48.7529 H2O [cytosol] + 0.006388 Fe2+ [cytosol] + 0.012747 Phosphatidylethanolamine (dioctadec-11-enoyl, n-C18:1) [periplasm] + 5.5e-05 Undecaprenyl diphosphate [cytosol] + 0.129799 CTP [cytosol] + 0.000223 Chorismate [cytosol] + 0.28742 L-Arginine [cytosol] + 0.004957 Phosphatidylethanolamine (dioctadec-11-enoyl, n-C18:1) [cytosol] + 0.055234 L-Tryptophan [cytosol] + 3.1e-05 Malonyl-CoA [cytosol] + 0.002944 Cardiolipin (tetrahexadecanoyl, n-C16:0) [periplasm] + 0.025612 DGTP [cytosol] + 0.000116 Bis-molybdopterin guanine dinucleotide [cytosol] + 0.437778 L-Leucine [cytosol] + 0.333448 L-Lysine [cytosol] + 0.000223 Adenosylcobalamin [cytosol] + 0.001961 Phosphatidylglycerol (dioctadec-11-enoyl, n-C18:1) [periplasm] + 0.154187 Glycogen [cytosol] + 0.002288 Phosphatidylglycerol (dioctadec-11-enoyl, n-C18:1) [cytosol] + 0.234232 L-Aspartate [cytosol] + 9.8e-05 Succinyl-CoA [cytosol] + 0.000223 Protoheme [cytosol] + 0.025612 DCTP [cytosol] + 0.000223 Siroheme [cytosol] + 0.000223 10-Formyltetrahydrofolate [cytosol] => 0.749831 Diphosphate [cytosol] + 53.9459 Phosphate [cytosol] + 53.95 H+ [cytosol] + 53.95 ADP [cytosol]

Biomass reaction E. coli biomass objective function (iJO1366) - core - with 53.95 GAM estimate: 0.09158 L-Cysteine [cytosol] + 48.6015 H2O [cytosol] + 0.000223 Pyridoxal 5'-phosphate [cytosol] + 2.5e-05 Co2+ [cytosol] + 0.02106 Phosphatidylethanolamine (dihexadec-9enoyl, n-C16:1) [periplasm] + 0.006715 Fe2+ [cytosol] + 0.094738 L-Histidine [cytosol] + 0.26316 L-Glutamate [cytosol] + 0.005205 Chloride [cytosol] + 0.000323 Nickel [cytosol] + 0.144104 UTP [cytosol] + 0.045946 Phosphatidylethanolamine (dihexadecanoyl, n-C16:0) [periplasm] + 5.5e-05 Undecaprenyl diphosphate [cytosol] + 0.133508 CTP [cytosol] + 0.295792 L-Arginine [cytosol] + 0.000223 Thiamine diphosphate [cytosol] + 0.017868 Phosphatidylethanolamine (dihexadecanoyl, n-C16:0) [cytosol] + 0.056843 L-Tryptophan [cytosol] + 0.423162 L-Valine [cytosol] + 7e-06 Molybdate [cytosol] + 54.1248 ATP [cytosol] + 0.000223 Siroheme [cytosol] + 0.026166 DATP [cytosol] + 0.000691 Mn2+ [cytosol] + 0.221055 L-Proline [cytosol] + 2.6e-05 [2Fe-2S] iron-sulfur cluster [cytosol] + 0.008675 Magnesium [cytosol] + 0.241055 L-Asparagine [cytosol] + 0.004338 Sulfate [cytosol] + 0.215792 L-Serine [cytosol] + 0.027017 DGTP [cytosol] + 0.000576 Coenzyme A [cytosol] + 0.000223 5,6,7,8-Tetrahydrofolate [cytosol] + 0.001831 Nicotinamide adenine dinucleotide [cytosol] + 0.253687 L-Threonine [cytosol] + 0.000223 Riboflavin [cytosol] + 0.612638 Glycine [cytosol] + 0.000122 Bis-molybdopterin guanine dinucleotide [cytosol] + 0.450531 L-Leucine [cytosol] + 0.343161 L-Lysine [cytosol] + 0.005205 Calcium [cytosol] + 0.185265 L-Phenylalanine [cytosol] + 0.513689 L-Alanine [cytosol] + 0.000223 10-Formyltetrahydrofolate [cytosol] + 0.290529 L-Isoleucine [cytosol] + 0.000447 Nicotinamide adenine dinucleotide phosphate [cytosol] + 0.153686 L-Methionine [cytosol] + 0.137896 L-Tyrosine [cytosol] + 0.000223 S-Adenosyl-L-methionine [cytosol] + 0.026166 DTTP [cytosol] + 0.013013 Ammonium [cytosol] + 0.26316 L-Glutamine [cytosol] + 0.000709 Cu2+ [cytosol] + 2e-06 Biotin [cytosol] + 0.000223 5,10-Methylenetetrahydrofolate [cytosol] + 0.000223 2-Octaprenyl-6-hydroxyphenol [cytosol] + 0.007808 Fe3+ [cytosol] + 0.241055 L-Aspartate [cytosol] + 0.000223 Protoheme [cytosol] + 0.027017 DCTP [cytosol] + 0.013894 Two disacharide linked murein units, pentapeptide crosslinked tetrapeptide (A2pm->D-ala) (middle of chain) [periplasm] + 0.215096 GTP [cytosol] + 0.019456 KDO(2)-lipid IV(A) [extracellular space] + 0.054154 Phosphatidylethanolamine (dihexadec-9enoyl, n-C16:1) [cytosol] + 0.195193 Potassium [cytosol] + 0.000341 Zinc [cytosol] + 0.000223 Flavin adenine dinucleotide oxidized [cytosol] + 0.00026 [4Fe-4S] iron-sulfur cluster [cytosol] => 53.95 H+ [cytosol] + 0.773903 Diphosphate [cytosol] + 53.95 ADP [cytosol] + 53.9457 Phosphate [cytosol]